Exchange and demand reactions in Limosilactobacillus reuteri
Subsystem of Lreu_LR19 (Lactobacillus_reuteri_MM41A_GEM), a genome-scale metabolic model of Limosilactobacillus reuteri. It holds 105 reactions.

Boundary reactions, extracellular space, leaves the system: 2 Aminoethyl phosphonate; 2 hydroxy 3 methyl butanoate; 2 hydroxy 3 methyl pentanoate; L 2 hydroxyisocaproate; 2 methyl butanoic acid; 2 methylbutyraldehyde; 2 methylpropanoic acid; 3 methylbutanoic acid; 3 methylbutanal; 4-Aminobutanoate; Acetate; Acetaldehyde; N Acetyl D galactosamine; N-Acetyl-D-glucosamine; N-Acetyl-D-mannosamine; R Acetoin; 2-Oxoglutarate; D-Alanine; L-Asparagine; R R 2 3 Butanediol; Benzaldehyde; Cellobiose; Methanethiol; Choline; Citrate; Diacetyl; Ethanol; Folate; Formate; D-Fructose; D-Galactose; Galactitol; Glycolaldehyde; D Gluconate; L-Glutamine; Glycine betaine; Glycerol 3-phosphate; Glycerol; Hydrogen sulfide; Hypoxanthine; L-Lactate; Lactose; D-Mannose; D-Methionine; D-Mannitol; NMN; O2; L Ornithine; Phenylacetaldehyde; Phenylethyl alcohol; Diphosphate; L-Proline; Putrescine; Pyruvate; D-Ribose; D-Sorbitol; D-Serine; Sulfate; Spermidine; Succinate; Sucrose; Trehalose; L-Tyrosine.
Boundary reactions, extracellular space, both ways: 4-Aminobenzoate; L-Aspartate; CO2; Fe2+; Iron (Fe3+); Guanine; H2O; H+; Inosine; Mn2+; Nicotinate; Ammonium; Orotate; L-Phenylalanine; Phosphate; (R)-Pantothenate; Riboflavin; Thiamin; Uracil; Xanthine; Zinc.
Boundary reactions, default, both ways: Adenine; Thymidine.
Boundary reactions, extracellular space, enters the system: L-Alanine; L-Arginine; L-Cysteine; D-Glucose; L-Glutamate; Glycine; L-Histidine; L-Isoleucine; L-Leucine; L-Lysine; L-Methionine; L-Serine; L-Threonine; L-Valine.
Boundary reactions, default, leaves the system: Dihydroxyacetone; Deoxyribose; L-Malate; Maltose.
Boundary reactions, extracellular space, closed by default: L-Tryptophan.